A KEGG organism pathway
Organism: Enterobacteriaceae bacterium bta3-1 (Prokaryotes > Bacteria > Enterobacteria > unclassified Enterobacteriaceae)
Genes are placed on KEGG's reference pathway by orthology. The organism may not use every step.
Only part of this genome's gene assignments is listed here.

[Genes]
  F652_1099: isocitrate dehydrogenase [K00031; EC 1.1.1.42]
  F652_1049: Long-chain-fatty-acid--CoA ligase [K01897; EC 6.2.1.3]
  F652_2590: Long-chain-fatty-acid--CoA ligase [K01897; EC 6.2.1.3]
  F652_3656: NAD+ diphosphatase [K03426; EC 3.6.1.22]
  F652_1859: catalase [K03781; EC 1.11.1.6]
  F652_1360: Superoxide dismutase [Fe] [K04564; EC 1.15.1.1]
  F652_3341: Manganese superoxide dismutase [K04564; EC 1.15.1.1]

The pathway described above: Peroxisome - Enterobacteriaceae bacterium bta3-1
KEGG pathway ebb04146
Class: Cellular Processes > Transport and catabolism
